Pathway: Biosynthesis of nucleotide sugars - Carex rostrata (bottle sedge)
KEGG pathway crot01250
Organism: Carex rostrata (bottle sedge) (Eukaryotes > Plants > Monocots > Sedge family)
The steps and any description are KEGG's general ones. This genome's genes are matched to them by orthology.
Only part of this genome's gene assignments is listed here.
Class: Pathway map

Reactions
* D-Mannose 6-phosphate <=> D-Mannose 1-phosphate (R01818, EC 5.4.2.8). Catalysed by phosphomannomutase: PMM (144569230).
* 3-Deoxy-D-manno-octulosonate => CMP-3-deoxy-D-manno-octulosonate. CTP + 3-Deoxy-D-manno-octulosonate <=> Diphosphate + CMP-3-deoxy-D-manno-octulosonate (R03351, EC 2.7.7.38). Catalysed by 3-deoxy-manno-octulosonate cytidylyltransferase (CMP-KDO synthetase): 144562965.
* alpha-D-Glucose 6-phosphate => D-Glucose 1-phosphate. D-Glucose 1-phosphate <=> alpha-D-Glucose 6-phosphate (R00959, EC 5.4.2.2). Catalysed by phosphoglucomutase: PGM (144547676), 144564946.
* UDP-glucuronate => UDP-D-xylose. UDP-glucuronate <=> UDP-D-xylose + CO2 (R01384, EC 4.1.1.35). Catalysed by UDP-apiose/xylose synthase: 144545021.
* L-Arabinose => beta-L-Arabinose 1-phosphate. ATP + L-Arabinose <=> ADP + beta-L-Arabinose 1-phosphate (R01754, EC 2.7.1.46). Catalysed by L-arabinokinase: 144569174.
* UDP-glucuronate <=> UDP-D-galacturonate (R01385, EC 5.1.3.6). Catalysed by UDP-glucuronate 4-epimerase: GAE1 (144553484).
* D-Glucose 1-phosphate => ADP-glucose. ATP + D-Glucose 1-phosphate <=> Diphosphate + ADP-glucose (R00948, EC 2.7.7.27). Catalysed by glucose-1-phosphate adenylyltransferase: ADG1 (144565514).
* GDP-mannose <=> GDP-L-galactose (R00889, EC 5.1.3.18). Catalysed by GDP-D-mannose 3', 5'-epimerase: GME (144559551).
* GDP-mannose <=> GDP-L-gulose (R07672, EC 5.1.3.18). Catalysed by GDP-D-mannose 3', 5'-epimerase: GME.
* UDP-glucuronate => UDP-apiose. UDP-glucuronate <=> UDP-apiose + CO2 (R01386). Catalysed by UDP-apiose/xylose synthase: 144545021.

Modules complete in this genome
* UDP-L-Ara biosynthesis, L-Ala => UDP-L-Ala (M00998)
* UDP-GlcA/GalA biosynthesis, UDP-Glc => UDP-GlcA => UDP-GalA (M00999)
* GDP-Man biosynthesis, Man => GDP-Man (M01015)
